A KEGG organism pathway
Organism: Rickettsia prowazekii Rp22 (Prokaryotes > Bacteria > Alphaproteobacteria > Rickettsia)
Projected from a reference pathway through KEGG orthologs, so not all of it need apply to this organism.

[Genes]
* secY (rpr22_CDS618): Preprotein translocase secY subunit [K03076]
* secE (rpr22_CDS127): Preprotein translocase SecE subunit [K03073]
* secG (rpr22_CDS076): Protein-export membrane protein secG [K03075]
* secD (rpr22_CDS562): Protein-export membrane protein secD [K03072]
* secF (rpr22_CDS108): Protein-export membrane protein secF [K03074]
* yajC (rpr22_CDS561): Preprotein translocase YajC subunit [K03210]
* yidC (rpr22_CDS046): Preprotein translocase subunit YidC [K03217]
* secA (rpr22_CDS553): Preprotein translocase secA subunit [K03070; EC 7.4.2.8]
* secB (rpr22_CDS068): Protein-export protein secB [K03071]
* ffh (rpr22_CDS165): Signal recognition particle protein [K03106; EC 3.6.5.4]
* ffs (rpr22_RNA37): 4.5S RNA [K01983]
* ftsY (rpr22_CDS757): Signal recognition particle-docking protein FtsY [K03110]
* tatA (rpr22_CDS730): Twin-arginine translocation protein TatA [K03116]
* tatC (rpr22_CDS764): Sec-independent protein translocase protein TatC [K03118]
* lepB (rpr22_CDS110): Signal peptidase I [K03100; EC 3.4.21.89]
* lspA (rpr22_CDS398): Lipoprotein signal peptidase [K03101; EC 3.4.23.36]

This pathway is Protein export - Rickettsia prowazekii Rp22.
KEGG pathway rpq03060
Class: Genetic Information Processing > Folding, sorting and degradation
